Vitamin B12 metabolism in Streptococcus pneumoniae GA44511
Subsystem of AGORA2 Streptococcus pneumoniae GA44511, a genome-scale metabolic model of Streptococcus pneumoniae GA44511, version 2.01. It holds 11 reactions and 1 gene.

1. adenosylcobyric acid synthase (glutamine-hydrolysing), EC 6.3.5.10
   Adenosyl cobyrinate diamide + 4 ATP + 4 L-glutamine + 4 H2O => adenosyl-cobyric acid + 4 ADP + 4 L-glutamate + 4 H+ + 4 phosphate  (cytosol)
   Genes: 760827.3.1584.peg
   MetaNetX MNXR81554

2. Cobinamide adenyltransferase, EC 2.5.1.17
   ATP + Cobinamide + H+ <=> Adenosyl cobinamide + triphosphate(5-)  (cytosol)
   MetaNetX MNXR81868

3. Adenosyl cobinamide kinase, EC 2.7.1.156
   Adenosyl cobinamide + ATP => Adenosyl cobinamide phosphate + ADP + H+  (cytosol)
   MetaNetX MNXR81559

4. Adenosyl cobinamide phosphate guanyltransferase, EC 2.7.1.156
   Adenosyl cobinamide phosphate + GTP + H+ => Adenosine-GDP-cobinamide + Diphosphate  (cytosol)
   MetaNetX MNXR356

5. Adenosylcobalamin 5-phosphate synthase, EC 3.1.3.73
   Adenosine-GDP-cobinamide + N1-(alpha-D-ribosyl)-5,6-dimethylbenzimidazole => Adenosylcobalamin + GMP + H+  (cytosol)
   MetaNetX MNXR81563

6. Oxygen Independent coproporphyrinogen-III oxidase, EC 1.3.99.22
   2 S-Adenosyl-L-methionine + Coproporphyrinogen III => 2 CO2 + 2 5-Deoxyadenosine + 2 L-methionine + Protoporphyrinogen IX  (cytosol)
   MetaNetX MNXR1273

7. protoporphyrinogen oxidase (anaerobic), EC 1.3.3.4
   3 Fumarate + Protoporphyrinogen IX => Protoporphyrin + 3 Succinate  (cytosol)
   MetaNetX MNXR69778

8. alpha-ribazole 5-phosphate phosphatase, EC 3.1.3.-
   N1-(5-Phospho-alpha-D-ribosyl)-5,6-dimethylbenzimidazole + H2O => phosphate + N1-(alpha-D-ribosyl)-5,6-dimethylbenzimidazole  (cytosol)
   MetaNetX MNXR4671

9. uroporphyrinogen methyltransferase, EC 2.1.1.107
   2 S-Adenosyl-L-methionine + Uroporphyrinogen III => 2 S-Adenosyl-L-homocysteine + dihydrosirohydrochlorin + H+  (cytosol)
   MetaNetX MNXR5286

10. sirohydrochlorin dehydrogenase (NAD), EC 1.3.1.76, 2.1.1.107
   dihydrosirohydrochlorin + NAD+ => H+ + NADH + sirohydrochlorin  (cytosol)
   MetaNetX MNXR69898

11. sirohydrochlorin ferrochelatase, EC 2.1.1.107, 1.3.1.76, 4.99.1.4
   Fe2+ + sirohydrochlorin => 3 H+ + Siroheme  (cytosol)
   MetaNetX MNXR69900